beta-Lactam resistance - Pseudomonas chlororaphis PCL1606
KEGG pathway pcz01501
Organism: Pseudomonas chlororaphis PCL1606 (Prokaryotes > Bacteria > other Gammaproteobacteria > Pseudomonas)
Genes are placed on KEGG's reference pathway by orthology. The organism may not use every step.
Only part of this genome's gene assignments is listed here.
Class: Human Diseases > Drug resistance: antimicrobial

The beta-lactam antibiotics are the most widely used group of antibiotics, which exert their effect by interfering with the structural crosslinking of peptidoglycans in bacterial cell walls. Over the past decades, a rapid increase in the number of beta-lactam-resistant clinical isolates is observed. Bacterial resistance to beta-lactam antibiotics can be achieved by any of the following strategies: producing inactivating enzymes called beta-lactamases, altering the beta-lactam targets of penicillin-binding proteins (PBPs), reducing transport of beta-lactams into the periplasmic space via changes in porins, and using the mechanisms for exclusion of beta-lactams by way of efflux pumps. Resistance may result from intrinsic properties of organisms, through gene mutations, and through plasmid- and transposon-specified genes.

Interactions and regulation (reference wiring, genes placed by orthology):
  Key: -> activation, -| inhibition, => induced expression, =| repressed expression, --- binding, -+- dissociation, ..> indirect effect, -/- lost interaction, ... state change.
  Colistin (INN)/Polymyxin B (INN) -> PCL1606_35440 [parS] (indirect effect)
  PCL1606_14890 [oprD]/PCL1606_26130 [oprD]/PCL1606_28670 [oprD] -> beta-Lactam antibiotics
  beta-Lactam antibiotics -| PCL1606_56390 [mrcA]; PCL1606_08130 [mrdA]/PCL1606_20210 [mrdA]; PCL1606_12000 [ftsI]; the complex of PCL1606_14200 [acrB]/PCL1606_27310 [acrB]/PCL1606_47520 [acrB] + PCL1606_14210 [acrA]/PCL1606_27320 [acrA]/PCL1606_47510 [acrA] + PCL1606_15120 [tolC] group (PCL1606_15120 [tolC], PCL1606_24860 [tolC], PCL1606_25360 [tolC], PCL1606_30510 [tolC], PCL1606_55550 [tolC], PCL1606_20980 [oprM], PCL1606_23260 [oprM], PCL1606_47530 [oprM])
  beta-Lactam antibiotics -> PCL1606_48260 [ampG] (indirect effect)
  PCL1606_48260 [ampG] -> PCL1606_40840 [nagZ] (indirect effect)
  PCL1606_21250 [ampC] -| beta-Lactam antibiotics

Genes:
  PCL1606_40840: beta-hexosaminidase [K01207; EC 3.2.1.52]
  PCL1606_21250: beta-lactamase [K01467; EC 3.5.2.6]
  PCL1606_14210: RND transporter [K03585]
  PCL1606_27320: RND transporter [K03585]
  PCL1606_47510: hemolysin D [K03585]
  PCL1606_12000: cell division protein [K03587; EC 3.4.16.4]
  PCL1606_56390: peptidase [K05366; EC 2.4.99.28, 3.4.16.4]
  PCL1606_08130: penicillin-binding protein 2 [K05515; EC 3.4.16.4]
  PCL1606_20210: penicillin-binding protein 2 [K05515; EC 3.4.16.4]
  PCL1606_48260: permease [K08218]
  PCL1606_15120: outer membrane protein [K12340]
  PCL1606_24860: channel protein TolC [K12340]
  PCL1606_25360: channel protein TolC [K12340]
  PCL1606_30510: outer membrane protein [K12340]
  PCL1606_55550: channel protein TolC [K12340]
  PCL1606_35440: ATPase [K18072; EC 2.7.13.3]
  PCL1606_14890: porin [K18093; EC 3.4.21.-]
  PCL1606_26130: porin [K18093; EC 3.4.21.-]
  PCL1606_28670: membrane protein [K18093; EC 3.4.21.-]
  PCL1606_14200: acriflavine resistance protein B [K18138]
  PCL1606_27310: acriflavine resistance protein B [K18138]
  PCL1606_47520: multidrug transporter [K18138]
  PCL1606_20980: RND transporter [K18139]
  PCL1606_23260: multidrug RND transporter [K18139]
  PCL1606_47530: multidrug transporter [K18139]
  PCL1606_20510: hypothetical protein [K18148]
